Arginine and proline metabolism in Homo sapiens
Subsystem of enterocyte_VMH_v2 (Anna-cell/mimeco), a genome-scale metabolic model of Homo sapiens. It holds 22 reactions and 19 genes.
The model file names no subsystems; reactions are grouped by the subsystem or pathway that their identifiers have in BiGG, VMH, KEGG or MetaCyc, so a group may be only a fragment of its pathway.

1. adenosylmethionine decarboxylase, EC 4.1.1.50
   H+ + S-Adenosyl-L-methionine -> S-Adenosylmethioninamine + CO2  (cytosol)
   Genes: AMD1

2. spermidine synthase, EC 2.5.1.16
   S-Adenosylmethioninamine + Putrescine -> H+ + 5-Methylthioadenosine + Spermidine  (cytosol)
   Genes: SRM

3. 5'-methylthioadenosine phosphorylase, EC 2.4.2.28
   phosphate + 5-Methylthioadenosine -> Adenine + 5-Methylthio-5-deoxy-D-ribose 1-phosphate  (cytosol)
   Genes: MTAP

4. 5-methylthioribose-1-phosphate isomerase, EC 5.3.1.23
   5-Methylthio-5-deoxy-D-ribose 1-phosphate <-> 5-Methylthio-5-deoxy-D-ribulose 1-phosphate  (cytosol)

5. 5-Methylthio-5-deoxy-D-ribulose 1-phosphate dehydratase, EC 4.2.1.109
   5-Methylthio-5-deoxy-D-ribulose 1-phosphate -> H2O + 2,3-diketo-5-methylthio-1-phosphopentane  (cytosol)

6. 2,3-diketo-5-methylthio-1-phosphopentane degradation reaction
   O2 + H2O + 2,3-diketo-5-methylthio-1-phosphopentane -> 2 H+ + phosphate + 2-keto-4-methylthiobutyrate + Formate  (cytosol)

7. 2-keto-4-methylthiobutyrate transamination
   2 H+ + L-glutamine + 2-keto-4-methylthiobutyrate -> L-glutamate(1-) + L-methionine  (cytosol)

8. 2-keto-4-methylthiobutyrate transamination, EC 2.6.1.5, 2.6.1.57
   L-glutamate(1-) + 2-keto-4-methylthiobutyrate -> 2-Oxoglutarate + L-methionine  (cytosol)

9. carbamoyl-phosphate synthase (glutamine-hydrolysing), EC 6.3.5.5
   H2O + Bicarbonate + 2 ATP(4-) + L-glutamine -> 2 H+ + L-glutamate(1-) + 2 ADP + phosphate + Carbamoyl phosphate  (cytosol)
   Genes: CAD

10. L-glutamate 5-semialdehyde dehydratase (spontaneous)
   L-Glutamate 5-semialdehyde -> H+ + H2O + 1-Pyrroline-5-carboxylate  (cytosol)

11. pyrroline-5-carboxylate reductase, EC 1.5.1.2
   2 H+ + NADPH + 1-Pyrroline-5-carboxylate -> NADP+ + L-proline  (cytosol)

12. L-ProlineNAD+ 5-oxidoreductase, EC 1.5.1.2, 1.5.99.8
   NAD+ + L-proline -> 2 H+ + NADH + 1-Pyrroline-5-carboxylate  (cytosol)
   Genes: PRODH2

13. Ornithine Decarboxylase, EC 4.1.1.17
   H+ + Ornithine -> CO2 + Putrescine  (cytosol)
   Genes: ODC1

14. Putrescine:oxygen oxidoreductase (deaminating), EC 1.4.3.10, 1.4.3.22, 1.4.3.6
   O2 + H2O + Putrescine -> 4-Aminobutanal + Ammonium + Hydrogen peroxide  (cytosol)
   Genes: AOC1 or AOC2 or AOC3 or AOC2

15. Aminobutyraldehyde dehydrogenase, EC 1.2.1.-, 1.2.1.19, 1.2.1.3
   H2O + 4-Aminobutanal + NAD+ -> 2 H+ + 4-Aminobutanoate + NADH  (cytosol)
   Genes: ALDH9A1

16. argininosuccinate lyase, EC 4.3.2.1
   N(omega)-(L-Arginino)succinate <-> Fumarate + L-argininium(1+)  (cytosol)
   Genes: ASL

17. Nitric Oxide Synthase (intermediate forming), EC 1.14.13.39
   H+ + NADPH + O2 + L-argininium(1+) -> H2O + NADP+ + N-(omega)-Hydroxyarginine  (cytosol)
   Genes: NOS3 or NOS2P2 or NOS1 or NOS2 or NOS2 or NOS2P1

18. Nitric Oxide Synthase (NO forming), EC 1.14.13.39
   NADPH + O2 + N-(omega)-Hydroxyarginine -> H+ + H2O + NADP+ + L-citrulline + Nitric oxide  (cytosol)
   Genes: NOS3 or NOS2P2 or NOS1 or NOS2 or NOS2 or NOS2P1

19. argininosuccinate synthase, EC 6.3.4.5
   ATP(4-) + L-aspartate(1-) + L-citrulline -> H+ + AMP + Diphosphate + N(omega)-(L-Arginino)succinate  (cytosol)
   Genes: ASS1 or ASS1

20. pyrroline-5-carboxylate reductase (m), EC 1.5.1.2
   2 H+ + NADPH + 1-Pyrroline-5-carboxylate -> NADP+ + L-proline  (mitochondrion)
   Genes: PYCR1 or PYCR1

21. proline oxidase (NAD), mitochondrial, EC 1.5.1.2, 1.5.99.8
   NAD+ + L-proline -> NADH + 2 H+ + 1-Pyrroline-5-carboxylate  (mitochondrion)
   Genes: PRODH

22. pyrroline-5-carboxylate reductase (m), EC 1.5.1.2, 1.5.99.8
   NADH + 2 H+ + 1-Pyrroline-5-carboxylate -> NAD+ + L-proline  (mitochondrion)
   Genes: PYCR1 or PYCR1